Generated by homology with MetaCyc database (JunGeng/Microbiota-D3): D-fructuronate degradation
Organism: Parabacteroides merdae ATCC 43184
3 reactions and 3 genes.

reaction | equation | compartment | EC | gene rule | PMID
D-mannonate dehydratase | D-mannonate -> 2-dehydro-3-deoxy-D-gluconate + H2O | system | 4.2.1.8 | uxuA [WP_005640816.1] | -
2-keto-3-deoxygluconate kinase;2-dehydro-3-deoxygluconokinase;2-keto-3-deoxy-gluconate kinase;2-dehydro-3-deoxy-D-gluconate kinase;2-dehydro-3-deoxygluconate kinase | 2-dehydro-3-deoxy-D-gluconate + ATP -> 2-dehydro-3-deoxy-D-gluconate 6-phosphate + ADP + H+ | system | 2.7.1.178, 2.7.1.45 | DY317_RS10555 [WP_005633413.1] | -
2-dehydro-3-deoxy-D-gluconate-6-phosphate aldolase;2-keto-3-deoxygluconate 6-phosphate aldolase;2-dehydro-3-deoxy-phosphogluconate aldolase;2-dehydro-3-deoxy-D-gluconate-6-phosphate D-glyceraldehyde-3-phosphate-lyase (pyruvate-forming) | 2-dehydro-3-deoxy-D-gluconate 6-phosphate -> D-glyceraldehyde 3-phosphate + pyruvate | system | 4.1.2.55, 4.1.2.14 | DY317_RS10550 [WP_005633416.1] | -